Cardiolipin Biosynthesis CL(a-13:0/i-18:0/18:2(9Z,11Z)/i-13:0)[rac] (SMP0460372)

Organism: Homo sapiens
Category: Metabolite Pathway / Metabolic

Reactions among these elements
1. Dihydroxyacetone phosphate + NADH => Glycerol 3-phosphate + NAD; catalyst: Glycerol-3-phosphate dehydrogenase [NAD(+)], cytoplasmic (GPD1)
2. Anteisotridecanoyl-CoA + Glycerol 3-phosphate => Coenzyme A + LysoPA(a-13:0/0:0); catalyst: Glycerol-3-phosphate acyltransferase (GPAM)
3. LysoPA(a-13:0/0:0) + Isooctadecanoyl-CoA => PA(a-13:0/i-18:0) + Coenzyme A; catalyst: 1-Acyl-sn-glycerol-3-phosphate acyltransferase epsilon (AGPAT5)
4. Cytidine triphosphate + PA(a-13:0/i-18:0) => Pyrophosphate + CDP-DG(a-13:0/i-18:0); catalyst: Phosphatidate cytidylyltransferase 2 (CDS2)
5. CDP-DG(a-13:0/i-18:0) + Glycerol 3-phosphate => PGP(a-13:0/i-18:0) + Cytidine monophosphate; catalyst: CDP-diacylglycerol--glycerol-3-phosphate 3-phosphatidyltransferase, mitochondrial (PGS1)

Proteins
Glycerol-3-phosphate dehydrogenase [NAD(+)], cytoplasmic (GPD1, P21695); 1-Acyl-sn-glycerol-3-phosphate acyltransferase epsilon (AGPAT5, Q9NUQ2); Phosphatidate cytidylyltransferase 2 (CDS2, O95674); CDP-diacylglycerol--glycerol-3-phosphate 3-phosphatidyltransferase, mitochondrial (PGS1, Q32NB8); Phosphatidylglycerophosphatase and protein-tyrosine phosphatase 1 (PTPMT1, Q8WUK0); Cardiolipin synthase (CRLS1, Q9UJA2); Glycerol-3-phosphate acyltransferase

Genes in the diagram
GPAM

Metabolites
Anteisotridecanoyl-CoA; CDP-DG(18:2(9Z,11Z)/i-13:0); CDP-DG(a-13:0/i-18:0); Coenzyme A; Cytidine monophosphate; Cytidine triphosphate; Dihydroxyacetone phosphate; Glycerol 3-phosphate; Hydrogen Ion; Isooctadecanoyl-CoA; LysoPA(a-13:0/0:0); NAD; NADH; PA(a-13:0/i-18:0); PG(16:0/16:0); PGP(a-13:0/i-18:0); Phosphate; Pyrophosphate; Water

Summary
Cardiolipin (CL) is an important component of the inner mitochondrial membrane where it constitutes about 20% of the total lipid composition. It is essential for the optimal function of numerous enzymes that are involved in mitochondrial energy metabolism (Wikipedia). Cardiolipin biosynthesis occurs mainly in the mitochondria, but there also exists an alternative synthesis route for CDP-diacylglycerol that takes place in the endoplasmic reticulum. This second route may supplement this pathway. All membrane-localized enzymes are coloured dark green in the image. First, dihydroxyacetone phosphate (or glycerone phosphate) from glycolysis is used by the cytosolic enzyme glycerol-3-phosphate dehydrogenase [NAD(+)] to synthesize sn-glycerol 3-phosphate. Second, the mitochondrial outer membrane enzyme glycerol-3-phosphate acyltransferase esterifies an acyl-group to the sn-1 position of sn-glycerol 3-phosphate to form 1-acyl-sn-glycerol 3-phosphate (lysophosphatidic acid or LPA). Third, the enzyme 1-acyl-sn-glycerol-3-phosphate acyltransferase converts LPA into phosphatidic acid (PA or 1,2-diacyl-sn-glycerol 3-phosphate) by esterifying an acyl-group to the sn-2 position of the glycerol backbone. PA is then transferred to the inner mitochondrial membrane to continue cardiolipin synthesis. Fourth, magnesium-dependent phosphatidate cytidylyltransferase catalyzes the conversion of PA into CDP-diacylglycerol. Fifth, CDP-diacylglycerol--glycerol-3-phosphate 3-phosphatidyltransferase synthesizes phosphatidylglycerophosphate (PGP). Sixth, phosphatidylglycerophosphatase and protein-tyrosine phosphatase dephosphorylates PGP to form phosphatidylglycerol (PG). Last, cardiolipin synthase catalyzes the synthesis of cardiolipin by transferring a phosphatidyl group from a second CDP-diacylglycerol to PG. It requires a divalent metal cation cofactor.

References
PMID 16678169, PMID 21173190, PMID 22409430, PMID 16460752, PMID 24549054, PMID 7772607, PMID 14702039, PMID 17974005